Biosynthesis of type II polyketide products in Alicyclobacillus acidocaldarius subsp. acidocaldarius (strain ATCC 27009 / DSM 446 / 104-1A)
Subsystem of Path2Models BMID000000140735, a genome-scale metabolic model of Alicyclobacillus acidocaldarius subsp. acidocaldarius (strain ATCC 27009 / DSM 446 / 104-1A). It holds 1 reaction and 1 gene.
The model assigns no subsystems; reactions are grouped by the KEGG pathway of their KEGG reaction, so a group may be only a fragment of its pathway. Arrows are two-way because the pipeline did not curate directions.

1. FMNH2:NAD+ oxidoreductase (MNXR55427_i), EC 1.5.1.-, 1.5.1.29, 1.5.1.39, 1.5.1.41, 1.5.1.42
   2 H(+) + NADH(2-) + flavin mononucleotide <-> FMNH2 + NAD(+)  (intracellular)
   Genes: Aaci_2849